SRR22360822_bin.23 (ParkinsonLab/Chicken_microbiome): CDP-6-deoxy-D-gulose biosynthesis
Organism: an organism or community that the file does not name
5 reactions and 2 genes.

1. alpha-D-Glucose 1-phosphate 1,6-phosphomutase, EC 5.4.2.2, 2.7.5.1
   Glucose-1-phosphate <=> D-glucose-6-phosphate  (cytosol)
   Genes: k141_161069_5967_4459
   KEGG R08639; MetaNetX MNXR102548

2. D-Ribose 1,5-phosphomutase, EC 5.4.2.7, 2.7.5.6
   Ribose 1-phosphate <=> ribose-5-phosphate  (cytosol)
   Genes: k141_161069_5967_4459 or k141_85235_3554_2394
   MetaNetX MNXR106810

3. alpha-D-Hexose 1-phosphate 1,6-phosphomutase, EC 5.4.2.2, 2.7.5.1
   alpha-D-Hexose 1-phosphate <=> alpha-D-Hexose 6-phosphate  (cytosol)
   Genes: k141_161069_5967_4459
   KEGG R03319; MetaNetX MNXR108091

4. alpha-D-glucose 1,6-phosphomutase, EC 5.4.2.2, 2.7.5.1
   Glucose-1-phosphate <=> beta-D-Glucose 6-phosphate  (cytosol)
   Genes: k141_161069_5967_4459

5. D-Ribose 1,5-phosphomutase, EC 5.4.2.7, 2.7.5.6
   Ribose 1-phosphate <=> alpha-D-Ribose 5-phosphate  (cytosol)
   Genes: k141_161069_5967_4459 or k141_85235_3554_2394